1302.83 (emmamglass/PATHGENN): Glycerophospholipid metabolism
Organism: Streptococcus gordonii
12 reactions and 10 genes.
The model file names no subsystems; reactions are grouped by the subsystem or pathway that their identifiers have in BiGG, VMH, KEGG or MetaCyc, so a group may be only a fragment of its pathway.
Gene identifiers with a prefix, such as ssa:SSA_1011, appear to be sequence matches in KEGG and can belong to other species.

- 2,3-Bis-O-(geranylgeranyl)glycerol 1-phosphate + CTP <=> CDP-2,3-bis-O-(geranylgeranyl)-sn-glycerol + PPi in the cytosol. CDP-2,3-di-O-geranylgeranyl-sn-glycerol synthase (EC 2.7.7.67), encoded by ssa:SSA_1011.
- Glycerophosphoethanolamine + H2O => Aminoethanol + H+ + Glycerol-3-phosphate in the cytosol. Glycerophosphodiester phosphodiesterase (Glycerophosphoethanolamine) (EC 3.1.4.2, 3.1.4.46), encoded by sgo:SGO_0231.
- Glycerol-3-phosphate + CDP-diacylglycerol <=> CMP + H+ + Phosphatidylglycerophosphate in the cytosol. CDPdiacylglycerol:sn-glycerol-3-phosphate 3-phosphatidyltransferase (EC 2.7.8.5), encoded by sgo:SGO_0014 or hru:Halru_2656.
- Phosphatidylglycerophosphate + H2O <=> Phosphatidylglycerol + Phosphate in the cytosol. Phosphatidylglycerophosphate phosphohydrolase (EC 3.1.3.27), encoded by spg:SpyM3_1587.
- 2 Phosphatidylglycerol <=> Cardiolipin + Glycerol in the cytosol. cardiolipin synthase (EC 2.7.8.-), encoded by sgo:SGO_2037.
- NAD + Glycerol-3-phosphate <=> NADH + H+ + Glycerone-phosphate in the cytosol. 1.1.1.8-RXN (EC 1.1.1.94), encoded by sgo:SGO_0164.
- NADP + Glycerol-3-phosphate <=> NADPH + H+ + Glycerone-phosphate in the cytosol. Glycerol-3-Phosphate Dehydrogenase (Nad(P)+)-(Nadp) (EC 1.1.1.94), encoded by sgo:SGO_0164.
- O2 + Glycerol-3-phosphate => H2O2 + Glycerone-phosphate in the cytosol. Glycerol-3-Phosphate Oxidase (EC 1.1.3.21), encoded by ssa:SSA_1827.
- CTP + Glycerol-3-phosphate <=> CDPglycerol + PPi in the cytosol. CTP:sn-glycerol-3-phosphate cytidylyltransferase (EC 2.7.7.39), no gene assigned.
- Glycerophosphocholine + H2O => Choline + H+ + Glycerol-3-phosphate in the cytosol. Sn-Glycero-3-Phosphocholine Glycerophosphohydrolase (EC 3.1.4.2, 3.1.4.46), encoded by sgo:SGO_0231.
- CTP + 1,2-diacyl-sn-glycerol 3-phosphate <=> PPi + CDP-diacylglycerol in the cytosol. CTP:phosphatidate cytidyltransferase (EC 2.7.7.41), encoded by sgo:SGO_1853.
- H+ + ps_BS <=> Phosphatidylethanolamine + CO2 in the cytosol. Phsophatidyl-L-serine carboxy-lyase (EC 4.1.1.65), encoded by sgo:SGO_0938.

Genes: spg:SpyM3_1587, sgo:SGO_0014, hru:Halru_2656, sgo:SGO_0164, ssa:SSA_1011, ssa:SSA_1827, sgo:SGO_0231, sgo:SGO_2037, sgo:SGO_1853, sgo:SGO_0938